Phenylalanine, tyrosine and tryptophan biosynthesis in an organism or community that the file does not name
Subsystem of KEGGModel (opencobra/cobratoolbox), a genome-scale metabolic model of an organism or community that the file does not name. It holds 31 reactions.
The model file names no subsystems; reactions are grouped by the subsystem or pathway that their identifiers have in BiGG, VMH, KEGG or MetaCyc, so a group may be only a fragment of its pathway.

- Pretyrosine <-> H2O + CO2 + L-Phenylalanine in the cytosol. L-Arogenate hydro-lyase (decarboxylating), no gene assigned.
- NAD+ + Pretyrosine <-> CO2 + H+ + NADH + L-Tyrosine in the cytosol. L-arogenate:NAD+ oxidoreductase, no gene assigned.
- NADP+ + Pretyrosine <-> CO2 + H+ + L-Tyrosine + NADPH in the cytosol. L-arogenate:NAD+ oxidoreductase, no gene assigned.
- Diphosphate + pran <-> prpp + anth in the cytosol. N-(5-Phospho-D-ribosyl)anthranilate:pyrophosphate, no gene assigned.
- NH3 + chor <-> H2O + pyr + anth in the cytosol. Chorismate pyruvate-lyase (amino-accepting), no gene assigned.
- L-Glutamine + chor <-> pyr + glu-L + anth in the cytosol. Chorismate pyruvate-lyase (amino-accepting), no gene assigned.
- akg + Pretyrosine <-> glu-L + pphn in the cytosol. L-arogenate:2-oxoglutarate aminotransferase, no gene assigned.
- pphn <-> H2O + CO2 + Phenylpyruvate in the cytosol. Prephenate hydro-lyase (decarboxylating), no gene assigned.
- chor <-> pphn in the cytosol. Chorismate pyruvatemutase, no gene assigned.
- NAD+ + pphn <-> CO2 + H+ + NADH + 3-(4-Hydroxyphenyl)pyruvate in the cytosol. Prephenate:NAD+ oxidoreductase(decarboxylating), no gene assigned.
- NADP+ + pphn <-> CO2 + H+ + 3-(4-Hydroxyphenyl)pyruvate + NADPH in the cytosol. Prephenate:NADP+ oxidoreductase(decarboxylating), no gene assigned.
- oaa + Pretyrosine <-> asp-L + pphn in the cytosol. L-Aspartate:2-oxoglutarate aminotransferase, no gene assigned.
- H2O + pep + e4p <-> Phosphate + 2-Dehydro-3-deoxy-D-arabino-heptonate 7-phosphate in the cytosol. Phosphoenolpyruvate:D-erythrose-4-phosphate, no gene assigned.
- 2-Dehydro-3-deoxy-D-arabino-heptonate 7-phosphate <-> Phosphate + 3dhq in the cytosol. 2-Dehydro-3-deoxy-D-arabino-heptonate 7-phosphate phosphate-lyase, no gene assigned.
- NAD+ + quin <-> H+ + NADH + 3dhq in the cytosol. Quinate:NAD+ 5-oxidoreductase, no gene assigned.
- Pyrroloquinoline-quinone + quin <-> PQQH2 + 3dhq in the cytosol. Quinate:pyrroloquinoline-quinone 5-oxidoreductase, no gene assigned.
- 3dhq <-> H2O + 3-Dehydroshikimate in the cytosol. 3-Dehydroquinate hydro-lyase, no gene assigned.
- 3-Dehydroshikimate <-> H2O + Protocatechuate in the cytosol. 3-Dehydroshikimate hydro-lyase, no gene assigned.
- NADP+ + skm <-> H+ + NADPH + 3-Dehydroshikimate in the cytosol. Shikimate:NADP+ 5-oxidoreductase, no gene assigned.
- Pyrroloquinoline-quinone + skm <-> PQQH2 + 3-Dehydroshikimate in the cytosol. Shikimate:pyrroloquinoline-quinone 5-oxidoreductase, no gene assigned.
- NAD+ + skm <-> H+ + NADH + 3-Dehydroshikimate in the cytosol. shikimate:NAD+ 3-oxidoreductase, no gene assigned.
- NADP+ + quin <-> H+ + NADPH + 3dhq in the cytosol. L-quinate:NADP+ 3-oxidoreductase, no gene assigned.
- H2O + NAD+ + 2-Amino-3,7-dideoxy-D-threo-hept-6-ulosonic acid <-> NH3 + H+ + NADH + 3dhq in the cytosol. 2-amino-3,7-dideoxy-D-threo-hept-6-ulosonate dehydrogenase (cyclyzing), no gene assigned.
- ATP C10H12N5O13P3 + skm <-> ADP C10H12N5O10P2 + Shikimate 5-phosphate in the cytosol. ATP:shikimate 3-phosphotransferase, no gene assigned.
- pep + Shikimate 5-phosphate <-> Phosphate + 5-O-(1-Carboxyvinyl)-3-phosphoshikimate in the cytosol. Phosphoenolpyruvate:3-phosphoshikimate, no gene assigned.
- 5-O-(1-Carboxyvinyl)-3-phosphoshikimate <-> Phosphate + chor in the cytosol. 5-O-(1-Carboxyvinyl)-3-phosphoshikimate phosphate-lyase, no gene assigned.
- pran <-> 1-(2-Carboxyphenylamino)-1-deoxy-D-ribulose 5-phosphate in the cytosol. N-(5-Phospho-beta-D-ribosyl)anthranilate ketol-isomerase, no gene assigned.
- 1-(2-Carboxyphenylamino)-1-deoxy-D-ribulose 5-phosphate <-> H2O + CO2 + C'-(3-Indolyl)-glycerol 3-phosphate in the cytosol. 1-(2-Carboxyphenylamino)-1-deoxy-D-ribulose-5-phosphate, no gene assigned.
- C'-(3-Indolyl)-glycerol 3-phosphate <-> Indole + Glyceraldehyde3-phosphate in the cytosol. (1S,2R)-1-C-(indol-3-yl)glycerol 3-phosphate, no gene assigned.
- L-Serine + Indole <-> H2O + L-Tryptophan in the cytosol. L-Serine hydro-lyase (adding indoleglycerol-phosphate), no gene assigned.
- L-Aspartate 4-semialdehyde + 6-deoxy-5-ketofructose 1-phosphate <-> 2-Amino-3,7-dideoxy-D-threo-hept-6-ulosonic acid + Hydroxypyruvaldehyde phosphate in the cytosol. 2-amino-3,7-dideoxy-D-threo-hept-6-ulosonate synthase, no gene assigned.